Model Exported from COBRA Toolbox (hongzhonglu/yeast_GEM_multi_omics_analysis): Glycosylphosphatidylinositol (gpi)-anchor biosynthesis
Organism: Saccharomyces cerevisiae S288C
3 reactions and 4 genes.

- 6-(N-acetyl-alpha-D-glucosaminyl)-1-phosphatidyl-1D-myo-inositol + H2O ⇌ 6-(alpha-D-glucosaminyl)-1-phosphatidyl-1D-myo-inositol + acetate + H+ in the cytoplasm. GPI-anchor assembly, step 2, encoded by GPI12 [YMR281W]. alternative MetaNetX ID MNXR95258 (PR #220) | KEGG ID curated (PR #220)
- 6-O-[alpha-D-mannosyl-(1->4)-alpha-D-glucosaminyl]-O-acyl-1-phosphatidyl-1D-myo-inositol + phosphatidylethanolamine backbone ⇌ 6-O-{2-O-[(2-aminoethyl)phosphoryl]-alpha-D-mannosyl-(1->4)-alpha-D-glucosaminyl}-O-acyl-1-phosphatidyl-1D-myo-inositol in the cytoplasm. GPI-anchor assembly, step 6, encoded by MCD4 [YKL165C].
- 6-O-{alpha-D-mannosyl-(1->2)-alpha-D-mannosyl-(1->6)-2-O-[(2-aminoethyl)phosphoryl]-alpha-D-mannosyl-(1->4)-alpha-D-glucosaminyl}-O-acyl-1-phosphatidyl-1D-myo-inositol + phosphatidylethanolamine backbone ⇌ 6-[6-(2-aminoethylphosphoryl)-alpha-mannosyl-(1->6)-2-(2-aminoethylphosphoryl)-alpha-mannosyl-(1->6)-alpha-2-(2-aminoethylphosphoryl)mannosyl-(1->4)-alpha-glucosaminyl]-O-acyl-1-phosphatidyl-1D-myo-inositol + diglyceride backbone in the cytoplasm. GPI-anchor assembly, step 9, encoded by GPI11 [YDR302W] or GPI13 [YLL031C].